One subsystem of 115711.10 (emmamglass/PATHGENN), a genome-scale metabolic model of Chlamydia pneumoniae AR39: 9 reactions and 7 genes.
The model file names no subsystems; reactions are grouped by the subsystem or pathway that their identifiers have in BiGG, VMH, KEGG or MetaCyc, so a group may be only a fragment of its pathway.
Identifiers like efc:EFAU004_02530 are KEGG genes, often of other species, which seem to stand in for this genome's matching genes.

- 5-Amino-6--5-phosphoribitylaminouracil + H2O => 4--1-D-Ribitylamino-5-aminouracil + Phosphate in the cytosol. 5-amino-6-(5-phosphoribitylamino)uracil phosphatase (EC 3.1.3.-, 3.1.3.104), encoded by efc:EFAU004_02530.
- 4--1-D-Ribitylamino-5-aminouracil + 3-4-dihydroxy-2-butanone4-phosphate => 6-7-Dimethyl-8--1-D-ribityllumazine + 2 H2O + Phosphate + H+ in the cytosol. 5-amino-6-(D-ribitylamino)uracil butanedionetransferase (EC 2.5.1.78), encoded by cpn:CPn0873.
- H+ + 2 6-7-Dimethyl-8--1-D-ribityllumazine => Riboflavin + 4--1-D-Ribitylamino-5-aminouracil in the cytosol. 6,7-Dimethyl-8-(1-D-ribityl)lumazine:6,7-dimethyl-8-(1-D-ribityl) (EC 2.5.1.9), encoded by cpn:CPn0532.
- Riboflavin + ATP <=> FMN + ADP in the cytosol. ATP:riboflavin 5'-phosphotransferase (EC 2.7.1.26), encoded by cpa:CP_0437 or sbr:SY1_23010.
- ATP + FMN => FAD + PPi in the cytosol. ATP:FMN adenylyltransferase (EC 2.7.7.2), encoded by cpa:CP_0437 or sbr:SY1_23010.
- D-Ribulose5-phosphate => Formate + 3-4-dihydroxy-2-butanone4-phosphate + H+ in the cytosol. 3,4-Dihydroxy-2-butanone 4-phosphate synthase (EC 4.1.99.12), encoded by cpn:CPn0872.
- 3 H2O + GTP => 2,5-Diamino-6-(5'-phosphoribosylamino)-4-pyrimidineone + PPi + Formate + 3 H+ in the cytosol. GTP 7,8-8,9-dihydrolase (diphosphate-forming) (EC 3.5.4.25), encoded by cpn:CPn0872.
- H2O + H+ + 2,5-Diamino-6-(5'-phosphoribosylamino)-4-pyrimidineone => 5-Amino-6--5-phosphoribosylaminouracil + NH3 in the cytosol. 2,5-Diamino-6-hydroxy-4-(5-phosphoribosylamino)-pyrimidine 2-aminohydrolase (EC 3.5.4.26), encoded by cpn:CPn0871.
- NADP + 5-Amino-6--5-phosphoribitylaminouracil <=> NADPH + H+ + 5-Amino-6--5-phosphoribosylaminouracil in the cytosol. 5-Amino-6-(5-Phosphoribitylamino)Uracil:Nadp+ 1'-Oxidoreductase (EC 1.1.1.193), encoded by cpn:CPn0871.

Genes: efc:EFAU004_02530, cpn:CPn0872, cpa:CP_0437, sbr:SY1_23010, cpn:CPn0873, cpn:CPn0532, cpn:CPn0871

Subsystem: Riboflavin metabolism